Glycine, serine, alanine, and threonine metabolism in Clostridioides difficile ATCC 43255
Subsystem of AGORA2 Clostridioides difficile ATCC 43255, a genome-scale metabolic model of Clostridioides difficile ATCC 43255, version 2.01. It holds 18 reactions and 30 genes.

1. aspartate kinase, irreversible
   L-aspartate + ATP => 4-Phospho-L-aspartate + ADP  (cytosol)
   Genes: 499175.4.1678.peg or 499175.4.913.peg

2. aspartate-semialdehyde dehydrogenase, EC 1.2.1.11
   L-Aspartate 4-semialdehyde + NADP+ + phosphate <=> 4-Phospho-L-aspartate + H+ + NADPH  (cytosol)
   Genes: 499175.4.2853_2.peg

3. choline dehydrogenase, EC 1.1.1.-, 1.1.1.1
   Choline + NAD+ => betaine aldehyde + H+ + NADH  (cytosol)
   Genes: UAB_RS0202955 or UAB_RS0212940 or UAB_RS0215865 or WP_009902831.1 or WP_009901770.1 or WP_003440005.1 or UAB_RS0216585 or UAB_RS0216065

4. homoserine dehydrogenase (NADH), EC 1.1.1.3
   L-homoserine + NAD+ <=> L-Aspartate 4-semialdehyde + H+ + NADH  (cytosol)
   Genes: 499175.4.1218.peg or 499175.4.708.peg

5. homoserine dehydrogenase (NADPH), EC 1.1.1.3
   L-homoserine + NADP+ <=> L-Aspartate 4-semialdehyde + H+ + NADPH  (cytosol)
   Genes: 499175.4.1218.peg or 499175.4.708.peg

6. homoserine kinase, EC 2.7.1.39
   ATP + L-homoserine => ADP + H+ + O-phosphonato-L-homoserine(2-)  (cytosol)
   Genes: 499175.4.1748_6.peg

7. Threonine Synthase, EC 4.2.3.1
   H2O + O-phosphonato-L-homoserine(2-) => phosphate + L-threonine  (cytosol)
   Genes: 499175.4.1747.peg

8. Threonine aldolase
   L-threonine => Acetaldehyde + Glycine  (cytosol)
   Genes: 499175.4.2221.peg

9. glycine-cleavage complex, EC 1.4.4.2
   Glycine + H+ + Lipoylprotein => S-Aminomethyldihydrolipoylprotein + CO2  (cytosol)
   Genes: UAB_RS0209460 or UAB_RS02000000220455

10. glycine cleavage complex, EC 2.1.2.10
   S-Aminomethyldihydrolipoylprotein + 5,6,7,8-Tetrahydrofolate => Dihydrolipolprotein + 5,10-Methylenetetrahydrofolate + Ammonium  (cytosol)
   Genes: (UAB_RS0204785 and unknown gene) or (UAB_RS0202355 or purN)

11. glycine-cleavage complex, EC 1.8.1.4
   Dihydrolipolprotein + NAD+ => H+ + Lipoylprotein + NADH  (cytosol)
   Genes: UAB_RS0204755 or (unknown gene and UAB_RS0204785) or (UAB_RS02000000220455 and UAB_RS0209460 and UAB_RS0204785)

12. L-threonine dehydrogenase, EC 1.1.1.103
   NAD+ + L-threonine => L-2-amino-3-oxobutanoic acid + H+ + NADH  (cytosol)
   Genes: 499175.4.1439.peg

13. L-Threonine Deaminase, EC 4.3.1.19
   L-threonine => 2-Oxobutanoate + Ammonium  (cytosol)
   Genes: 499175.4.2143_2.peg

14. 2-Oxobutanoate Dehydrogenase, Cytosolic
   2-Oxobutanoate + CoA + NAD+ => CO2 + NADH + Propanoyl-CoA  (cytosol)

15. Phosphoserine Transaminase, EC 2.6.1.52
   3-phosphonatooxypyruvate(3-) + L-glutamate => 2-Oxoglutarate + O-Phospho-L-serine  (cytosol)
   Genes: 499175.4.2161_5.peg

16. Phosphoserine Phosphatase (L-Serine), EC 3.1.3.3
   H2O + O-Phospho-L-serine => phosphate + L-serine  (cytosol)
   Genes: 499175.4.3691_4.peg or 499175.4.542_4.peg

17. glycine hydroxymethyltransferase
   L-serine + 5,6,7,8-Tetrahydrofolate => Glycine + H2O + 5,10-Methylenetetrahydrofolate  (cytosol)
   Genes: 499175.4.2365.peg or 499175.4.2474.peg

18. serine-pyruvate aminotransferase, EC 2.6.1.51
   Pyruvate + L-serine <=> L-alanine + 3-hydroxypyruvate  (cytosol)
   Genes: unknown gene and UAB_RS0205710

Genes: 499175.4.2853_2.peg, 499175.4.1678.peg, 499175.4.913.peg, UAB_RS0202955, UAB_RS0212940, UAB_RS0215865, WP_009902831.1, WP_009901770.1, WP_003440005.1, UAB_RS0216585, UAB_RS0216065, UAB_RS0209460, UAB_RS02000000220455, UAB_RS0204785, UAB_RS0202355, purN, UAB_RS0204755, 499175.4.2365.peg, 499175.4.2474.peg, 499175.4.1218.peg, 499175.4.708.peg, 499175.4.1748_6.peg, 499175.4.2161_5.peg, 499175.4.3691_4.peg, 499175.4.542_4.peg, UAB_RS0205710, 499175.4.2221.peg, 499175.4.1439.peg, 499175.4.2143_2.peg, 499175.4.1747.peg